39496.0 (lanl/friendlyNets): Pyruvate metabolism
Organism: Eubacterium ventriosum
6 reactions and 8 genes.
The model file names no subsystems; reactions are grouped by the subsystem or pathway that their identifiers have in BiGG, VMH, KEGG or MetaCyc, so a group may be only a fragment of its pathway.

- Oxaloacetate + H+ -> CO2 + Pyruvate in the cytosol. oxaloacetate carboxy-lyase (pyruvate-forming) (EC 1.1.1.38, 1.1.1.40, 4.1.1.112), encoded by NQ558_RS08225 or NQ558_RS08230.
- D-Lactate + NAD <-> NADH + Pyruvate + H+ in the cytosol. (R)-Lactate:NAD+ oxidoreductase (EC 1.1.1.28), encoded by NQ558_RS05810.
- ATP + Phosphate + Pyruvate -> PPi + AMP + Phosphoenolpyruvate + 2 H+ in the cytosol. ATP:pyruvate,phosphate phosphotransferase (EC 2.7.9.1), encoded by ppdK.
- H2O + Acetylphosphate -> Phosphate + Acetate + H+ in the cytosol. Acetyl phosphate phosphohydrolase (EC 3.6.1.7), encoded by NQ558_RS06340.
- NADP + L-Malate -> NADPH + CO2 + Pyruvate in the cytosol. (S)-Malate:NADP+ oxidoreductase(oxaloacetate-decarboxylating) (EC 1.1.1.40), encoded by NQ558_RS11890.
- Acetyl-CoA + Formate -> CoA + Pyruvate in the cytosol. Acetyl-CoA:formate C-acetyltransferase (EC 2.3.1.54), encoded by grcA3 or pflB.